One subsystem of Path2Models BMID000000141567, a genome-scale metabolic model of Burkholderia xenovorans (strain LB400): 6 reactions.
The model assigns no subsystems; reactions are grouped by the KEGG pathway of their KEGG reaction, so a group may be only a fragment of its pathway. Arrows are two-way because the pipeline did not curate directions.

reaction | equation | compartment | EC | gene rule | PMID
4,5:9,10-diseco-3-hydroxy-5,9,17-trioxoandrosta-1(10),2-diene-4-oate hydrolase ( (2Z,4Z)-2-hydroxyhexa-2,4-dienoate-forming) | H2O + 3-Hydroxy-5,9,17-trioxo-4,5:9,10-disecoandrosta-1(10),2-dien-4-oate <=> H(+) + 2-Hydroxy-cis-hex-2,4-dienoate + 9,17-dioxo-1,2,3,4,10,19-hexanorandrostan-5-oate | intracellular | 3.7.1.17 | - | -
3,4-Dihydroxy-9,10-secoandrosta-1,3,5(10)-triene-9,17-dione:oxygen 4,5-oxidoreductase (decyclizing) | H(+) + 3-Hydroxy-5,9,17-trioxo-4,5:9,10-disecoandrosta-1(10),2-dien-4-oate <=> 3,4-dihydroxy-9,10-secoandrosta-1,3,5(10)-triene-9,17-dione + dioxygen | intracellular | 1.13.11.25 | - | -
3-hydroxy-9,10-secoandrosta-1,3,5(10)-triene-9,17-dione,FMNH2:oxygen oxidoreductase | H(+) + H2O + 3,4-dihydroxy-9,10-secoandrosta-1,3,5(10)-triene-9,17-dione + flavin mononucleotide <=> FMNH2 + dioxygen + 3-hydroxy-9,10-secoandrosta-1,3,5(10)-triene-9,17-dione | intracellular | 1.14.14.12 | - | -
R09885 | 3-hydroxy-9,10-secoandrosta-1,3,5(10)-triene-9,17-dione <=> 9alpha-hydroxyandrosta-1,4-diene-3,17-dione | intracellular | - | - | -
androsta-1,4-diene-3,17-dione,NADH:oxygen oxidoreductase (9alpha-hydroxylating) | H2O + 9alpha-hydroxyandrosta-1,4-diene-3,17-dione + NAD(+) <=> H(+) + NADH(2-) + androsta-1,4-diene-3,17-dione + dioxygen | intracellular | 1.14.13.142 | - | -
androstenedione:acceptor Delta1-oxidoreductase | androstenedione + an oxidized electron acceptor <=> AH2 + androsta-1,4-diene-3,17-dione | intracellular | 1.3.99.4 | - | -

Subsystem: Steroid degradation